nucleotide metabolism in Arabidopsis thaliana
Subsystem of Arabidopsis_Metabolism (HAHerrmann/CBM_Matlab), a genome-scale metabolic model of Arabidopsis thaliana. It holds 20 reactions and 21 genes.

1. adenylate kinase, EC 2.7.4.3
   ATP + Adenosine 5-phosphate -> 2 ADP  (cytosol)
   Genes: ADK or AT5G50370 or ADK1

2. adenylate kinase, EC 2.7.4.3
   ATP + Adenosine 5-phosphate -> 2 ADP  (chloroplast)
   Genes: AT5G35170 or ADK or AMK2

3. Nucleoside-diphosphate kinase, EC 2.7.4.6
   Guanosine diphosphate + ATP -> H+, proton + ADP + Guanosine triphosphate  (chloroplast)
   Genes: 6*(NDPK1 or NDPK2)
   Evidence: PMID 18823588

4. guanylate kinase, EC 2.7.4.8
   ATP + H+, proton + Guanosine 5-phosphate -> ADP + Guanosine diphosphate  (cytosol)
   Genes: GK-1 or AGK2

5. Ribonucleoside-diphosphate reductase, EC 1.17.4.1
   Guanosine diphosphate + Reduced thioredoxin -> H2O, water + Oxidized thioredoxin + 2-Deoxyguanosine 5-diphosphate  (cytosol)
   Genes: 2*(RNR1) and 2*(RNR2A or TSO2)

6. Nucleoside-triphosphatase, EC 3.6.1.15
   H2O, water + Cytidine triphosphate -> Cytidine diphosphate + Orthophosphate  (cytosol)
   Genes: APY1

7. Ribonucleoside-diphosphate reductase, EC 1.17.4.1
   Cytidine diphosphate + Reduced thioredoxin -> H2O, water + 2-Deoxycytidine 5-diphosphate + Oxidized thioredoxin  (cytosol)
   Genes: 2*(RNR1) and 2*(RNR2A or TSO2)

8. Deoxyuridine-triphosphatase, EC 3.6.1.23
   2-Deoxyuridine 5-triphosphate + H2O, water -> 2-Deoxyuridine 5-monophosphate + Diphosphate, Pyrophosphate + 2 H+, proton  (cytosol)
   Genes: 3*(DUT1)

9. UMP/CMP kinase, EC 2.7.4.14
   ATP + H+, proton + Uridine 5-phosphate -> ADP + Uridine diphosphate  (cytosol)
   Genes: PYR6

10. Ribonucleoside-diphosphate reductase, EC 1.17.4.1
   Reduced thioredoxin + Uridine diphosphate -> H2O, water + 2-Deoxyuridine 5-diphosphate + Oxidized thioredoxin  (cytosol)
   Genes: 2*(RNR1) and 2*(RNR2A or TSO2)

11. Nucleoside-diphosphate kinase, EC 2.7.4.6
   2-Deoxyuridine 5-diphosphate + ATP -> 2-Deoxyuridine 5-triphosphate + ADP  (cytosol)
   Genes: 6*(NDPK1 or NDPK2)
   Evidence: PMID 18823588

12. Nucleoside-diphosphate kinase, EC 2.7.4.6
   ATP + Uridine diphosphate -> Uridine triphosphate + H+, proton + ADP  (cytosol)
   Genes: 6*(NDPK1 or NDPK2)
   Evidence: PMID 18823588

13. Ribonucleoside-diphosphate reductase, EC 1.17.4.1
   H+, proton + Reduced thioredoxin + ADP -> Oxidized thioredoxin + 2-Deoxyadenosine 5-diphosphate + H2O, water  (cytosol)
   Genes: 2*(RNR1) and 2*(RNR2A or TSO2)

14. Nucleoside-diphosphate kinase, EC 2.7.4.6
   ATP + 2-Deoxyadenosine 5-diphosphate -> 2-Deoxyadenosine 5-triphosphate + ADP  (cytosol)
   Genes: 6*(NDPK1 or NDPK2)
   Evidence: PMID 18823588

15. Thymidine monophosphate kinase, EC 2.7.4.9
   2-Deoxythymidine 5-monophosphate + H+, proton + ATP -> 2-Deoxythymidine 5-diphosphate + ADP  (cytosol)
   Genes: ZEU1

16. Nucleoside-diphosphate kinase, EC 2.7.4.6
   ATP + 2-Deoxythymidine 5-diphosphate -> 2-Deoxythymidine 5-triphosphate + ADP  (cytosol)
   Genes: 6*(NDPK1 or NDPK2)
   Evidence: PMID 18823588

17. Thymidylate synthase, EC 2.1.1.45
   5,10-Methylenetetrahydrofolate + 2-Deoxyuridine 5-monophosphate -> 2-Deoxythymidine 5-monophosphate + Dihydrofolate  (cytosol)
   Genes: THY-1 or AT2G21550

18. Nucleoside-diphosphate kinase, EC 2.7.4.6
   ATP + 2-Deoxycytidine 5-diphosphate -> ADP + 2-Deoxycytidine 5-triphosphate  (cytosol)
   Genes: 6*(NDPK1 or NDPK2)
   Evidence: PMID 18823588

19. Nucleoside-diphosphate kinase, EC 2.7.4.6
   ATP + 2-Deoxyguanosine 5-diphosphate -> 2-Deoxyguanosine 5-triphosphate + ADP  (cytosol)
   Genes: 6*(NDPK1 or NDPK2)
   Evidence: PMID 18823588

20. Nucleoside-diphosphate kinase, EC 2.7.4.6
   ATP + Guanosine diphosphate -> ADP + H+, proton + Guanosine triphosphate  (cytosol)
   Genes: 6*(NDPK1 or NDPK2)
   Evidence: PMID 18823588